Porphyrin and chlorophyll metabolism in Rhodotorula toruloides NP11
Subsystem of Rhodosporidium toruloides-GEM_v1.3.0 (ranaabarghout/kinGEMs), a genome-scale metabolic model of Rhodotorula toruloides NP11. It holds 16 reactions and 18 genes.
The model file names no subsystems; reactions are grouped by the subsystem or pathway that their identifiers have in BiGG, VMH, KEGG or MetaCyc, so a group may be only a fragment of its pathway.

reaction | equation | compartment | EC | gene rule | PMID
r_0081: 5-aminolevulinate synthase | H+ + L-glycine + succinyl-CoA -> 5-aminolevulinate + carbon dioxide + coenzyme A | mitochondrion | 2.3.1.37 | RHTO_02047 | -
r_0479: glutamyl-tRNA synthetase | ATP + L-glutamate + tRNA(Glu) -> AMP + diphosphate + Glu-tRNA(Glu) | cytoplasm | 6.1.1.17 | RHTO_03621 | -
r_0480: glutamyl-tRNA synthetase | ATP + L-glutamate + tRNA(Glu) -> AMP + diphosphate + Glu-tRNA(Glu) | mitochondrion | 6.1.1.17 | RHTO_08004 | -
r_0935: porphobilinogen synthase | 2 5-aminolevulinate -> H+ + 2 H2O + porphobilinogen | cytoplasm | 4.2.1.24 | RHTO_04450 | -
r_0557: hydroxymethylbilane synthase | H2O + 4 porphobilinogen -> 4 ammonium + preuroporphyrinogen | cytoplasm | 2.5.1.61 | RHTO_08149 | -
r_1083: uroporphyrinogen-III synthase | preuroporphyrinogen -> H2O + uroporphyrinogen III | cytoplasm | 4.2.1.75 | RHTO_03383 | -
r_1081: uroporphyrinogen decarboxylase (uroporphyrinogen III) | 4 H+ + uroporphyrinogen III -> 4 carbon dioxide + coproporphyrinogen III | cytoplasm | 4.1.1.37 | RHTO_03490 | -
r_0304: coproporphyrinogen oxidase (O2 required) | coproporphyrinogen III + 2 H+ + oxygen -> 2 carbon dioxide + 2 H2O + protoporphyrinogen | cytoplasm | 1.3.3.3 | RHTO_03472 | -
r_1082: uroporphyrinogen methyltransferase | 2 S-adenosyl-L-methionine + uroporphyrinogen III -> H+ + precorrin-2 + 2 S-adenosyl-L-homocysteine | cytoplasm | 2.1.1.107 | RHTO_07676 | -
r_0998: sirohydrochlorin dehydrogenase | NAD + precorrin-2 -> H+ + NADH + sirohydrochlorin | cytoplasm | 1.3.1.76, 4.99.1.4 | RHTO_01915 | -
r_0999: sirohydrochlorin ferrochetalase | iron(2+) + sirohydrochlorin -> 3 H+ + siroheme | cytoplasm | 1.3.1.76, 4.99.1.4 | RHTO_01915 | -
r_0942: protoporphyrinogen oxidase | 3 oxygen + 2 protoporphyrinogen -> 6 H2O + 2 protoporphyrin | mitochondrion | 1.3.3.4 | RHTO_00658 | -
r_0436: ferrochelatase | iron(2+) + protoporphyrin -> ferroheme b + 2 H+ | mitochondrion | 4.99.1.1 | RHTO_05995 | -
r_0531: Heme O synthase | farnesyl diphosphate + ferroheme b + H2O -> diphosphate + heme o | mitochondrion | 2.5.1.- | RHTO_04291 | -
r_0530: heme O monooxygenase | heme o + NADH + oxygen -> H2O + heme a + NAD | mitochondrion | 1.18.1.6 | (RHTO_04491 and RHTO_03202) or RHTO_06903 | -
r_4152: Cytochrome c apocytochrome-c-lyase | Cytochrome c -> ferroheme b + Apocytochrome c | mitochondrion | 4.4.1.-, 4.4.1.17 | RHTO_02286 or RHTO_07696 | -

Genes: RHTO_02047, RHTO_03472, RHTO_05995, RHTO_03621, RHTO_08004, RHTO_04491, RHTO_03202, RHTO_06903, RHTO_04291, RHTO_08149, RHTO_04450, RHTO_00658, RHTO_01915, RHTO_03490, RHTO_07676, RHTO_03383, RHTO_02286, RHTO_07696